A KEGG organism pathway
Organism: Methanobrevibacter sp. TLL-48-HuF1 (Prokaryotes > Archaea > Methanobacteriota > Methanobrevibacter)
Derived from the reference map by orthology, which does not show that the pathway is active here.

[Reactions]
Hexadecanoic acid => Palmitoyl-CoA. ATP + Hexadecanoic acid + CoA <=> AMP + Palmitoyl-CoA + Diphosphate (R01280, EC 6.2.1.3). Catalysed by long-chain-fatty-acid---CoA ligase: K4897_02385.
Long-chain fatty acid => Long-chain acyl-CoA. ATP + Long-chain fatty acid + CoA <=> AMP + Diphosphate + Long-chain acyl-CoA (R00390, EC 6.2.1.3). Catalysed by long-chain-fatty-acid---CoA ligase: K4897_02385.

Name of this pathway: Fatty acid biosynthesis - Methanobrevibacter sp. TLL-48-HuF1
KEGG pathway metv00061
Class: Metabolism > Lipid metabolism

[Modules complete in this genome]
beta-Oxidation, acyl-CoA synthesis (M00086)
